AGORA2 Acinetobacter baumannii UMB003: Tyrosine metabolism
Organism: Acinetobacter baumannii UMB003
9 reactions and 15 genes.

1. 5 carboxymethyl 2 hydroxymuconate delta isomerase (5CM2HMUDI), EC 5.3.3.10
   5-Carboxymethyl-2-hydroxymuconate <=> 5-Carboxy-2-oxohept-3-enedioate  (cytosol)
   Genes: Acinetobacter_baumannii_UMB003__.RAST.CDS.3814

2. Arogenate dehydrogenase (NAD+) (L_AROND), EC 1.3.1.43
   L-Arogenate + Nicotinamide adenine dinucleotide <=> Carbon dioxide + Nicotinamide adenine dinucleotide - reduced + L-tyrosine  (cytosol)
   Genes: 933265.3.111_23_6.peg

3. Tyrosine Transaminase (TYRTA), EC 2.6.1.1, 2.6.1.5, 2.6.1.57, 2.6.1.9
   2-Oxoglutarate + L-tyrosine <=> 3-(4-hydroxyphenyl)pyruvate + L-glutamate  (cytosol)
   Genes: 933265.3.1629_21.peg or 933265.3.1644_21.peg or 933265.3.2443_21.peg or 933265.3.2663_21.peg or 933265.3.344_16.peg or 933265.3.3562_20.peg or 933265.3.663_21.peg or 933265.3.90_21.peg or 933265.3.941_21.peg

4. 4-Hydroxyphenylpyruvate:Oxygen Oxidoreductase (34HPPOR), EC 1.13.11.27
   3-(4-hydroxyphenyl)pyruvate + O2 => Carbon dioxide + homogentisate  (cytosol)
   Genes: Acinetobacter_baumannii_UMB003__.RAST.CDS.1711

5. indolepyruvate ferredoxin oxidoreductase (hydroxyphenylpyvurate) (IOR3), EC 1.2.7.8
   3-(4-hydroxyphenyl)pyruvate + Coenzyme A + Oxidized ferredoxin + proton <=> Carbon dioxide + Reduced ferredoxin + 4-Hydroxyphenylacetyl-CoA  (cytosol)

6. phenylacetate-CoA ligase (hydroxyphenylacetate) (PACCOAL2r), EC 6.2.1.-
   4-hydroxyphenylacetate + ATP + Coenzyme A <=> AMP + 4-Hydroxyphenylacetyl-CoA + Diphosphate  (cytosol)

7. prephenate dehydrogenase (PPND), EC 1.3.1.12
   Nicotinamide adenine dinucleotide + Prephenate => 3-(4-hydroxyphenyl)pyruvate + Carbon dioxide + Nicotinamide adenine dinucleotide - reduced  (cytosol)
   Genes: 933265.3.111_23_6.peg

8. PrephenateNADP+ oxidoreductase(decarboxylating) (PPND2), EC 1.3.1.13
   Nicotinamide adenine dinucleotide phosphate + Prephenate => 3-(4-hydroxyphenyl)pyruvate + Carbon dioxide + Nicotinamide adenine dinucleotide phosphate - reduced  (cytosol)
   Genes: Acinetobacter_baumannii_UMB003__.RAST.CDS.4104

9. Tyramine:Oxygen Oxidoreductase (Deaminating) (Flavin-Containing) (Cytosol) (TYROXDAc), EC 1.4.3.21, 1.4.3.4, 1.4.9.2, 1.4.99.4
   Water + O2 + Tyramine => (4-hydroxyphenyl)acetaldehyde + Hydrogen peroxide + Ammonium  (cytosol)
   Genes: Acinetobacter_baumannii_UMB003__.RAST.CDS.1170 or Acinetobacter_baumannii_UMB003__.RAST.CDS.1169

Genes: Acinetobacter_baumannii_UMB003__.RAST.CDS.1711, Acinetobacter_baumannii_UMB003__.RAST.CDS.3814, 933265.3.111_23_6.peg, Acinetobacter_baumannii_UMB003__.RAST.CDS.4104, Acinetobacter_baumannii_UMB003__.RAST.CDS.1170, Acinetobacter_baumannii_UMB003__.RAST.CDS.1169, 933265.3.1629_21.peg, 933265.3.1644_21.peg, 933265.3.2443_21.peg, 933265.3.2663_21.peg, 933265.3.344_16.peg, 933265.3.3562_20.peg, 933265.3.663_21.peg, 933265.3.90_21.peg, 933265.3.941_21.peg